# Bacterial secretion system - Synechocystis sp. LKSZ1
KEGG pathway syns03070
Organism: Synechocystis sp. LKSZ1 (Prokaryotes > Bacteria > Cyanobacteriota > Synechocystis)
The steps and any description are KEGG's general ones. This genome's genes are matched to them by orthology.
Only part of this genome's gene assignments is listed here.
Class: Environmental Information Processing > Membrane transport

## Genes
  secA (OLK001_18800): preprotein translocase subunit SecA [K03070; EC 7.4.2.8]
  secE (OLK001_30420): preprotein translocase subunit SecE [K03073]
  secF (OLK001_20070): preprotein translocase subunit SecF [K03074]
  secG (OLK001_19910): preprotein translocase subunit SecG [K03075]
  secY (OLK001_17360): preprotein translocase subunit SecY [K03076]
  ffh (OLK001_04880): signal recognition particle subunit SRP54 [K03106; EC 3.6.5.4]
  ftsY (OLK001_02140): fused signal recognition particle receptor [K03110]
